Metabolic pathways - Chitinimonas koreensis (part 5 of 7)
KEGG pathway cks01100
Organism: Chitinimonas koreensis (Prokaryotes > Bacteria > Betaproteobacteria > Chitinimonas)
Derived from the reference map by orthology, which does not show that the pathway is active here.

[Phosphatidylethanolamine (PE) biosynthesis, PA => PS => PE (module M00093, partly present)]
(3) Phosphatidylserine <=> Phosphatidylethanolamine. Reaction R02055. No gene is listed for this step.

[GDP-DDmanHep biosynthesis, sedoheptulose-7P => GDP-DDmanHep (module M01028, partly present)]
(1) Sedoheptulose 7-phosphate <=> D-glycero-alpha-D-manno-Heptose 7-phosphate (R09769, EC 5.3.1.28). Catalysed by D-sedoheptulose 7-phosphate isomerase: lpcA, H9L41_06720.
(2) D-glycero-alpha-D-manno-Heptose 7-phosphate <=> D-glycero-alpha-D-manno-Heptose 1,7-bisphosphate. Reaction R09770. No gene is listed for this step.
(3) D-glycero-alpha-D-manno-Heptose 1,7-bisphosphate <=> D-glycero-alpha-D-manno-Heptose 1-phosphate. D-glycero-alpha-D-manno-Heptose 1,7-bisphosphate + H2O <=> D-glycero-alpha-D-manno-Heptose 1-phosphate + Orthophosphate (R09771, EC 3.1.3.83). Catalysed by D-glycero-D-manno-heptose 1,7-bisphosphate phosphatase: gmhB.
(4) D-glycero-alpha-D-manno-Heptose 1-phosphate <=> GDP-D-glycero-alpha-D-manno-heptose. Reaction R09772. No gene is listed for this step.

[Further reactions]
3-Oxopropanoate <=> 3-Hydroxypropanoate. 3-Hydroxypropanoate + NADP+ <=> 3-Oxopropanoate + NADPH + H+ (R09289, EC 1.1.1.-). Catalysed by 3-hydroxypropanoate dehydrogenase: H9L41_05115; 3-hydroxy acid dehydrogenase / malonic semialdehyde reductase: H9L41_02855.
3-Hydroxypropionyl-CoA <=> Propenoyl-CoA. 3-Hydroxypropionyl-CoA <=> Propenoyl-CoA + H2O (R03045, EC 4.2.1.17). Catalysed by 3-hydroxyacyl-CoA dehydrogenase / enoyl-CoA hydratase / 3-hydroxybutyryl-CoA epimerase: H9L41_19050.
2-Hydroxymuconate <=> gamma-Oxalocrotonate (R03966, EC 5.3.2.6). Catalysed by 4-oxalocrotonate tautomerase: H9L41_12845.
2-Hydroxy-5-methyl-cis,cis-muconate <=> 2-Oxo-5-methyl-cis-muconate (R05389, EC 5.3.2.6). Catalysed by 4-oxalocrotonate tautomerase: H9L41_12845.
3-Oxo-OPC8-CoA <=> OPC6-CoA. OPC6-CoA + Acetyl-CoA <=> CoA + 3-Oxo-OPC8-CoA (R07891, EC 2.3.1.16). Catalysed by acetyl-CoA acyltransferase: H9L41_16355.
3-Oxo-OPC6-CoA <=> OPC4-CoA. OPC4-CoA + Acetyl-CoA <=> CoA + 3-Oxo-OPC6-CoA (R07895, EC 2.3.1.16). Catalysed by acetyl-CoA acyltransferase: H9L41_16355.
3-Oxo-OPC4-CoA <=> (+)-7-Isojasmonic acid CoA. (+)-7-Isojasmonic acid CoA + Acetyl-CoA <=> CoA + 3-Oxo-OPC4-CoA (R07899, EC 2.3.1.16). Catalysed by acetyl-CoA acyltransferase: H9L41_16355.
Pyruvate <=> Phosphoenolpyruvate. ATP + Pyruvate + H2O <=> AMP + Phosphoenolpyruvate + Orthophosphate (R00199, EC 2.7.9.2). Catalysed by pyruvate, water dikinase: ppsA (H9L41_11315).
Acetoacetyl-CoA <=> (R)-3-Hydroxybutanoyl-CoA. (R)-3-Hydroxybutanoyl-CoA + NADP+ <=> Acetoacetyl-CoA + NADPH + H+ (R01977, EC 1.1.1.36). Catalysed by acetoacetyl-CoA reductase: phbB (H9L41_10220).
2-Oxoglutarate <=> L-Glutamate. L-Glutamate + NADP+ + H2O <=> 2-Oxoglutarate + Ammonia + NADPH + H+ (R00248, EC 1.4.1.13). Catalysed by glutamate synthase (NADPH) large chain: gltB (H9L41_20420); glutamate synthase (NADPH) small chain: H9L41_20415.
D-Erythrose 4-phosphate + Glycerone phosphate <=> Sedoheptulose 1,7-bisphosphate. Sedoheptulose 1,7-bisphosphate <=> Glycerone phosphate + D-Erythrose 4-phosphate (R01829, EC 4.1.2.13). Catalysed by fructose-bisphosphate aldolase, class II: H9L41_23350.
5'-Methylthioadenosine <=> S-Methyl-5-thio-D-ribose 1-phosphate. 5'-Methylthioadenosine + Orthophosphate <=> Adenine + S-Methyl-5-thio-D-ribose 1-phosphate (R01402, EC 2.4.2.28). Catalysed by purine-nucleoside/S-methyl-5'-thioadenosine phosphorylase / adenosine deaminase: pgeF.
Uroporphyrinogen III <=> Precorrin 2. 2 S-Adenosyl-L-methionine + Uroporphyrinogen III <=> 2 S-Adenosyl-L-homocysteine + Precorrin 2 (R03194, EC 2.1.1.107). Catalysed by uroporphyrin-III C-methyltransferase: cobA (H9L41_05675), cobA (H9L41_19475).
Sirohydrochlorin <=> Cobalt-sirohydrochlorin. Sirohydrochlorin + Cobalt ion <=> Cobalt-sirohydrochlorin + 2 H+ (R05807, EC 4.99.1.3). Catalysed by sirohydrochlorin cobaltochelatase: H9L41_02935.
Geranylgeranyl diphosphate <=> Prephytoene diphosphate. 2 Geranylgeranyl diphosphate <=> Diphosphate + Prephytoene diphosphate (R02065, EC 2.5.1.32). Catalysed by 15-cis-phytoene synthase: hpnD (H9L41_14920).
Prephytoene diphosphate <=> 15-cis-Phytoene. Prephytoene diphosphate <=> Diphosphate + 15-cis-Phytoene (R04218, EC 2.5.1.32). Catalysed by 15-cis-phytoene synthase: hpnD.
trans-Anhydromevalonate 5-phosphate <=> Isopentenyl phosphate. trans-Anhydromevalonate 5-phosphate <=> Isopentenyl phosphate + CO2 (R12895, EC 4.1.1.126). Catalysed by flavin prenyltransferase: H9L41_02080.
5-Oxopentanoate <=> Glutarate. 5-Oxopentanoate + NAD+ + H2O <=> Glutarate + NADH + H+ (R02401, EC 1.2.1.20). Catalysed by succinate-semialdehyde dehydrogenase / glutarate-semialdehyde dehydrogenase: gabD.
Glutarate <=> Glutaryl-CoA. Glutarate + Succinyl-CoA <=> Glutaryl-CoA + Succinate (R13035, EC 2.8.3.-). Catalysed by glutaryl-CoA transferase: H9L41_18965.
Glutaryl-CoA <=> Crotonoyl-CoA. Glutaryl-CoA + Electron-transferring flavoprotein <=> Crotonoyl-CoA + Reduced electron-transferring flavoprotein + CO2 (R02488, EC 1.3.8.6). Catalysed by glutaryl-CoA dehydrogenase: H9L41_18955.
Chorismate <=> Isochorismate (R01717, EC 5.4.4.2). Catalysed by isochorismate synthase: dhbC (H9L41_12960).
L-2-Aminoadipate 6-semialdehyde <=> L-2-Aminoadipate (R13037). Catalysed by L-aminoadipate-semialdehyde dehydrogenase: H9L41_12415.
L-2-Aminoadipate <=> 2-Oxoadipate. L-2-Aminoadipate + 2-Oxoglutarate <=> 2-Oxoadipate + L-Glutamate (R01939, EC 2.6.1.39). Catalysed by 2-aminoadipate transaminase: H9L41_15985.
Hydroxypyruvate <=> D-Glycerate. D-Glycerate + NAD+ <=> Hydroxypyruvate + NADH + H+ (R01388, EC 1.1.1.29, 1.1.1.81). Catalysed by glycerate dehydrogenase: H9L41_17020; glyoxylate/hydroxypyruvate reductase: H9L41_03160.
D-Glycerate <=> 2-Phospho-D-glycerate. D-Glycerate + ATP <=> 2-Phospho-D-glycerate + ADP (R08572, EC 2.7.1.165). Catalysed by glycerate 2-kinase: H9L41_09220.
2-Phosphoglycolate <=> Glycolate. 2-Phosphoglycolate + H2O <=> Glycolate + Orthophosphate (R01334, EC 3.1.3.18). Catalysed by phosphoglycolate phosphatase: H9L41_08360, H9L41_17400.
Glycolate + Oxygen <=> Glyoxylate + Hydrogen peroxide (R00475, EC 1.1.3.15). Catalysed by glycolate dehydrogenase FAD-linked subunit: H9L41_18745; glycolate dehydrogenase iron-sulfur subunit: glcF (H9L41_18755).
Glyoxylate + L-Glutamate <=> 2-Oxoglutarate + Glycine. Glycine + 2-Oxoglutarate <=> Glyoxylate + L-Glutamate (R00372, EC 2.6.1.-). Catalysed by 2-aminoadipate transaminase: H9L41_15985.
Glyoxylate <=> Glycine. L-Alanine + Glyoxylate <=> Pyruvate + Glycine (R00369, EC 2.6.1.-). Catalysed by 2-aminoadipate transaminase: H9L41_15985.
Hydroxypyruvate <=> D-Glycerate. D-Glycerate + NADP+ <=> Hydroxypyruvate + NADPH + H+ (R01392, EC 1.1.1.79, 1.1.1.81). Catalysed by glyoxylate/hydroxypyruvate reductase: H9L41_03160.
Uridine <=> alpha-D-Ribose 1-phosphate. Uridine + Orthophosphate <=> Uracil + alpha-D-Ribose 1-phosphate (R01876, EC 2.4.2.2). Catalysed by purine/pyrimidine-nucleoside phosphorylase: H9L41_19955.
Demethylmenaquinol <=> Menaquinol. Demethylmenaquinol + S-Adenosyl-L-methionine <=> Menaquinol + S-Adenosyl-L-homocysteine (R09736, EC 2.1.1.163). Catalysed by demethylmenaquinone methyltransferase / 2-methoxy-6-polyprenyl-1,4-benzoquinol methylase: ubiE.
Cob(II)yrinate a,c diamide <=> Adenosyl cobyrinate a,c diamide. 2 ATP + 2 Cob(II)yrinate a,c diamide + [Reduced NADPH---hemoprotein reductase] <=> 2 Triphosphate + 2 Adenosyl cobyrinate a,c diamide + [Oxidized NADPH---hemoprotein reductase] (R12184, EC 2.5.1.17). Catalysed by cob(I)alamin adenosyltransferase: H9L41_19045.
Adenosyl cobyrinate hexaamide <=> Adenosyl cobinamide. ATP + Adenosyl cobyrinate hexaamide + (R)-1-Aminopropan-2-ol <=> ADP + Orthophosphate + Adenosyl cobinamide (R07302, EC 6.3.1.10). Catalysed by adenosylcobinamide-phosphate synthase: H9L41_18485.
Adenosyl cobyrinate hexaamide <=> Adenosyl cobinamide phosphate. Adenosyl cobyrinate hexaamide + D-1-Aminopropan-2-ol O-phosphate + ATP <=> Adenosyl cobinamide phosphate + ADP + Orthophosphate (R06529, EC 6.3.1.10). Catalysed by adenosylcobinamide-phosphate synthase: H9L41_18485.
5-Carboxy-2-pentenoyl-CoA <=> (3S)-3-Hydroxyadipyl-CoA. 5-Carboxy-2-pentenoyl-CoA + H2O <=> (3S)-3-Hydroxyadipyl-CoA (R06942, EC 4.2.1.17). Catalysed by 3-hydroxyacyl-CoA dehydrogenase / enoyl-CoA hydratase / 3-hydroxybutyryl-CoA epimerase: H9L41_19050.
(3S)-3-Hydroxyadipyl-CoA <=> 3-Oxoadipyl-CoA. (3S)-3-Hydroxyadipyl-CoA + NAD+ <=> 3-Oxoadipyl-CoA + NADH + H+ (R06941, EC 1.1.1.35). Catalysed by 3-hydroxyacyl-CoA dehydrogenase / enoyl-CoA hydratase / 3-hydroxybutyryl-CoA epimerase: H9L41_19050.
3-Oxoadipyl-CoA <=> Succinyl-CoA. Succinyl-CoA + Acetyl-CoA <=> CoA + 3-Oxoadipyl-CoA (R00829, EC 2.3.1.16). Catalysed by acetyl-CoA acyltransferase: H9L41_16355.
Coproporphyrin III <=> Fe-coproporphyrin III. Fe-coproporphyrin III + 2 H+ <=> Coproporphyrin III + Fe2+ (R11329, EC 4.99.1.9). Catalysed by protoporphyrin/coproporphyrin ferrochelatase: H9L41_20305.
L-Tryptophan <=> L-Formylkynurenine. L-Tryptophan + Oxygen <=> L-Formylkynurenine (R00678, EC 1.13.11.11). Catalysed by tryptophan 2,3-dioxygenase: H9L41_12135.
L-Galactose <=> L-Galactono-1,4-lactone. L-Galactose + NAD+ <=> L-Galactono-1,4-lactone + NADH + H+ (R07675, EC 1.1.1.122). Catalysed by D-threo-aldose 1-dehydrogenase: H9L41_11680.
Oxaloacetate <=> L-Aspartate. L-Aspartate + 2-Oxoglutarate <=> Oxaloacetate + L-Glutamate (R00355, EC 2.6.1.1). Catalysed by aspartate aminotransferase: H9L41_04015; aspartate aminotransferase: H9L41_07425.
Anthraniloyl-CoA <=> 2-Methylquinolin-4-ol. Anthraniloyl-CoA + 2 Malonyl-CoA <=> 2-Methylquinolin-4-ol + 3 CO2 + 3 CoA (R12049, EC 2.3.1.-). Catalysed by acyl carrier protein: acpP (H9L41_06060), H9L41_19345, H9L41_19350.
Indoleglycerol phosphate <=> Indole. Indoleglycerol phosphate <=> Indole + D-Glyceraldehyde 3-phosphate (R02340, EC 4.2.1.20). Catalysed by tryptophan synthase alpha chain: H9L41_13710; tryptophan synthase beta chain: trpB.
Acetate <=> Acetyl-CoA. ATP + Acetate + CoA <=> AMP + Diphosphate + Acetyl-CoA (R00235, EC 6.2.1.1). Catalysed by acetyl-CoA synthetase: acs (H9L41_02920).
5,10-Methylenetetrahydrofolate <=> 5-Methyltetrahydrofolate. 5-Methyltetrahydrofolate + NAD+ <=> 5,10-Methylenetetrahydrofolate + NADH + H+ (R07168, EC 1.5.1.54). Catalysed by methylenetetrahydrofolate reductase (NADH): metF (H9L41_01500).
L-4-Hydroxyphenylglycine + L-Arginine + L-Serine <=> Nocardicin G. 5 ATP + 3 L-4-Hydroxyphenylglycine + L-Arginine + L-Serine + H2O <=> 5 AMP + 5 Diphosphate + Nocardicin G + L-4-Hydroxyphenylglycyl-L-arginine (R10880). Catalysed by MbtH protein: H9L41_13060, H9L41_14440, H9L41_21115, H9L41_23015.
2-Dehydro-3-deoxy-D-gluconate <=> 2-Dehydro-3-deoxy-6-phospho-D-gluconate. ATP + 2-Dehydro-3-deoxy-D-gluconate <=> ADP + 2-Dehydro-3-deoxy-6-phospho-D-gluconate (R01541, EC 2.7.1.45). Catalysed by 2-dehydro-3-deoxygluconokinase: H9L41_11570.
5-Aminopentanal <=> 5-Aminopentanoate. 5-Aminopentanal + NAD+ + H2O <=> 5-Aminopentanoate + NADH + H+ (R12215, EC 1.2.1.19). Catalysed by aminobutyraldehyde dehydrogenase: H9L41_22340.
Thiamin monophosphate <=> Thiamine. Thiamin monophosphate + H2O <=> Thiamine + Orthophosphate (R02135, EC 3.1.3.100). Catalysed by ribosome biogenesis GTPase / thiamine phosphate phosphatase: rsgA (H9L41_04965), rsgA (H9L41_07535).
L-Tryptophan <=> Tryptamine. L-Tryptophan <=> Tryptamine + CO2 (R00685, EC 4.1.1.105, 4.1.1.28). Catalysed by aromatic-L-amino-acid/L-tryptophan decarboxylase: H9L41_04985.
UDP-N-acetyl-alpha-D-glucosamine <=> UDP-2-acetamido-2,6-dideoxy-beta-L-arabino-hexos-4-ulose. UDP-N-acetyl-alpha-D-glucosamine <=> UDP-2-acetamido-2,6-dideoxy-beta-L-arabino-hexos-4-ulose + H2O (R09697, EC 4.2.1.115). Catalysed by UDP-N-acetylglucosamine 4,6-dehydratase: pseB (H9L41_09810).
UDP-N-acetyl-alpha-D-glucosamine <=> UDP-2-acetamido-4-dehydro-2,6-dideoxyglucose. UDP-N-acetyl-alpha-D-glucosamine <=> UDP-2-acetamido-4-dehydro-2,6-dideoxyglucose + H2O (R10266, EC 4.2.1.135). Catalysed by UDP-N-acetylglucosamine 4,6-dehydratase: H9L41_03320.
Starch <=> Maltodextrin. Starch + n H2O <=> (n+1) Maltodextrin (R11261, EC 3.2.1.68). Catalysed by isoamylase: H9L41_17750, glgX (H9L41_20045).
L-Threonine <=> 2-Oxobutanoate. L-Threonine <=> 2-Oxobutanoate + Ammonia (R00996, EC 4.3.1.19). Catalysed by threonine dehydratase: ilvA (H9L41_21165).
L-Cystathionine <=> L-Cysteine. L-Cystathionine + H2O <=> L-Cysteine + Ammonia + 2-Oxobutanoate (R01001, EC 4.4.1.1). Catalysed by cystathionine gamma-lyase: H9L41_22890.
7,8-Dihydroneopterin 3'-triphosphate <=> 6-Pyruvoyltetrahydropterin. 7,8-Dihydroneopterin 3'-triphosphate <=> 6-Pyruvoyltetrahydropterin + Triphosphate (R04286, EC 4.2.3.12). Catalysed by 6-pyruvoyltetrahydropterin/6-carboxytetrahydropterin synthase: H9L41_02015.
L-Tyrosine <=> Tyramine. L-Tyrosine <=> Tyramine + CO2 (R00736, EC 4.1.1.28). Catalysed by aromatic-L-amino-acid/L-tryptophan decarboxylase: H9L41_04985.
Ammonia <=> L-Glutamine. ATP + L-Glutamate + Ammonia <=> ADP + Orthophosphate + L-Glutamine (R00253, EC 6.3.1.2). Catalysed by glutamine synthetase: H9L41_18970.
Pseudaminic acid <=> CMP-pseudaminic acid. Pseudaminic acid + CTP <=> CMP-pseudaminic acid + Diphosphate (R09843, EC 2.7.7.81). Catalysed by pseudaminic acid cytidylyltransferase: pseF (H9L41_09820).
L-Aspartate 4-semialdehyde <=> L-2,4-Diaminobutanoate. L-Glutamate + L-Aspartate 4-semialdehyde <=> 2-Oxoglutarate + L-2,4-Diaminobutanoate (R06977, EC 2.6.1.76). Catalysed by diaminobutyrate-2-oxoglutarate transaminase: H9L41_03495.
Propanoyl-CoA <=> Propenoyl-CoA. Electron-transferring flavoprotein + Propanoyl-CoA <=> Reduced electron-transferring flavoprotein + Propenoyl-CoA (R04432, EC 1.3.8.1). Catalysed by butyryl-CoA dehydrogenase: H9L41_19220.
3-Oxopropanoate <=> Acetyl-CoA. 3-Oxopropanoate + CoA + NAD+ <=> Acetyl-CoA + CO2 + NADH + H+ (R00705, EC 1.2.1.18, 1.2.1.27). Catalysed by malonate-semialdehyde dehydrogenase (acetylating) / methylmalonate-semialdehyde dehydrogenase: H9L41_04640, H9L41_07010.
3-Oxopropanoate <=> Acetyl-CoA. 3-Oxopropanoate + CoA + NADP+ <=> Acetyl-CoA + CO2 + NADPH + H+ (R00706, EC 1.2.1.18). Catalysed by malonate-semialdehyde dehydrogenase (acetylating) / methylmalonate-semialdehyde dehydrogenase: H9L41_04640, H9L41_07010.
O-Phospho-L-homoserine <=> L-Threonine. O-Phospho-L-homoserine + H2O <=> L-Threonine + Orthophosphate (R01466, EC 4.2.3.1). Catalysed by threonine synthase: H9L41_18025.
D-Altronate <=> 2-Dehydro-3-deoxy-D-gluconate. D-Altronate <=> 2-Dehydro-3-deoxy-D-gluconate + H2O (R01540, EC 4.2.1.7). Catalysed by altronate dehydratase large subunit: H9L41_11690.
Acetoacetate <=> (R)-3-Hydroxybutanoate. (R)-3-Hydroxybutanoate + NAD+ <=> Acetoacetate + NADH + H+ (R01361, EC 1.1.1.30). Catalysed by 3-hydroxybutyrate dehydrogenase: H9L41_06625.
L-Serine <=> Pyruvate. L-Serine <=> Pyruvate + Ammonia (R00220, EC 4.3.1.17, 4.3.1.19). Catalysed by L-serine dehydratase: H9L41_06250; threonine dehydratase: ilvA.
8-Amino-7-(carboxyamino)nonanoate <=> Dethiobiotin. 8-Amino-7-(carboxyamino)nonanoate + ATP <=> Dethiobiotin + ADP + Orthophosphate (R12934, EC 6.3.3.3). Catalysed by dethiobiotin synthetase: bioD.
CDP-4-dehydro-6-deoxy-D-glucose <=> CDP-4-dehydro-3,6-dideoxy-D-glucose. CDP-4-dehydro-3,6-dideoxy-D-glucose + NAD+ + H2O <=> CDP-4-dehydro-6-deoxy-D-glucose + NADH + H+ (R03391, EC 1.17.1.1). Catalysed by CDP-4-dehydro-6-deoxyglucose reductase, E3: H9L41_20065.
CDP-4-dehydro-6-deoxy-D-glucose <=> CDP-4-dehydro-3,6-dideoxy-D-glucose. CDP-4-dehydro-3,6-dideoxy-D-glucose + NADP+ + H2O <=> CDP-4-dehydro-6-deoxy-D-glucose + NADPH + H+ (R03392, EC 1.17.1.1). Catalysed by CDP-4-dehydro-6-deoxyglucose reductase, E3: H9L41_20065.
L-Histidine <=> Hercynine. L-Histidine + 3 S-Adenosyl-L-methionine + H+ <=> Hercynine + 3 S-Adenosyl-L-homocysteine (R01169, EC 2.1.1.44). Catalysed by L-histidine Nalpha-methyltransferase: egtD (H9L41_07595).
1D-myo-Inositol 3-phosphate <=> myo-Inositol. 1D-myo-Inositol 3-phosphate + H2O <=> myo-Inositol + Orthophosphate (R01187, EC 3.1.3.25). Catalysed by myo-inositol-1(or 4)-monophosphatase: H9L41_09180, H9L41_22470.
5-Hydroxy-L-tryptophan <=> Serotonin. 5-Hydroxy-L-tryptophan <=> Serotonin + CO2 (R02701, EC 4.1.1.28). Catalysed by aromatic-L-amino-acid/L-tryptophan decarboxylase: H9L41_04985.
3,4-Dihydroxy-L-phenylalanine <=> Dopamine. 3,4-Dihydroxy-L-phenylalanine <=> Dopamine + CO2 (R02080, EC 4.1.1.28). Catalysed by aromatic-L-amino-acid/L-tryptophan decarboxylase: H9L41_04985.
(R)-2-Methylmalate <=> 2-Methylmaleate. (R)-2-Methylmalate <=> 2-Methylmaleate + H2O (R03896, EC 4.2.1.35). Catalysed by 3-isopropylmalate/(R)-2-methylmalate dehydratase small subunit: leuD.
2-Methylmaleate <=> D-erythro-3-Methylmalate. 2-Methylmaleate + H2O <=> D-erythro-3-Methylmalate (R03898, EC 4.2.1.35). Catalysed by 3-isopropylmalate/(R)-2-methylmalate dehydratase small subunit: leuD.
D-erythro-3-Methylmalate <=> 2-Oxobutanoate. 2-Oxobutanoate + CO2 + NADH + H+ <=> D-erythro-3-Methylmalate + NAD+ (R00994, EC 1.1.1.85). Catalysed by 3-isopropylmalate dehydrogenase: leuB.
UDP-alpha-D-galactose <=> UDP-glucose. UDP-glucose <=> UDP-alpha-D-galactose (R00291, EC 5.1.3.2). Catalysed by UDP-glucose 4-epimerase: galE (H9L41_17510), galE (H9L41_22185).
sn-Glycerol 3-phosphate <=> 1-Acyl-sn-glycerol 3-phosphate. sn-Glycerol 3-phosphate + Acyl-CoA <=> 1-Acyl-sn-glycerol 3-phosphate + CoA (R00851, EC 2.3.1.15). Catalysed by glycerol-3-phosphate O-acyltransferase: plsB (H9L41_01515).
1-Acyl-sn-glycerol 3-phosphate <=> Phosphatidate. Phosphatidate + CoA <=> 1-Acyl-sn-glycerol 3-phosphate + Acyl-CoA (R02241, EC 2.3.1.51). Catalysed by 1-acyl-sn-glycerol-3-phosphate acyltransferase: H9L41_02395.
1,2-Diacyl-sn-glycerol <=> Triacylglycerol. Triacylglycerol + CoA <=> 1,2-Diacyl-sn-glycerol + Acyl-CoA (R02251, EC 2.3.1.20). Catalysed by wax synthase / diacylglycerol O-acyltransferase: H9L41_15990.
(S)-1-Pyrroline-5-carboxylate <=> L-Proline. L-Proline + NAD+ <=> (S)-1-Pyrroline-5-carboxylate + NADH + H+ (R01248, EC 1.5.1.2). Catalysed by pyrroline-5-carboxylate reductase: H9L41_19395.
3-(Methylthio)propanoyl-CoA <=> 3-(Methylthio)acryloyl-CoA. 3-(Methylthio)propanoyl-CoA + Acceptor <=> 3-(Methylthio)acryloyl-CoA + Reduced acceptor (R11130, EC 1.3.99.41). Catalysed by 3-(methylsulfanyl)propanoyl-CoA dehydrogenase: H9L41_05175.
Phenylpyruvate <=> L-Phenylalanine. L-Phenylalanine + 2-Oxoglutarate <=> Phenylpyruvate + L-Glutamate (R00694, EC 2.6.1.1, 2.6.1.9). Catalysed by aspartate aminotransferase: H9L41_04015; aspartate aminotransferase: H9L41_07425; histidinol-phosphate aminotransferase: H9L41_08020, H9L41_21320.
alpha-D-Glucose 6-phosphate <=> D-Glucose 1-phosphate. D-Glucose 1-phosphate <=> alpha-D-Glucose 6-phosphate (R00959, EC 5.4.2.2). Catalysed by phosphoglucomutase: H9L41_04390.
L-Ornithine <=> D-Ornithine (R00672, EC 5.1.1.12). Catalysed by ornithine racemase: H9L41_05920.
UDP-glucuronate <=> UDP-D-xylose. UDP-glucuronate <=> UDP-D-xylose + CO2 (R01384, EC 4.1.1.35). Catalysed by UDP-glucuronate decarboxylase: H9L41_20585.
N-Acetyl-D-glucosamine <=> N-Acetyl-D-glucosamine 6-phosphate. ATP + N-Acetyl-D-glucosamine <=> ADP + N-Acetyl-D-glucosamine 6-phosphate (R01201, EC 2.7.1.59). Catalysed by N-acetylglucosamine kinase: H9L41_17945.
Nitrate <=> Nitrite. Nitrate + Hydroquinone <=> Nitrite + Quinone + H2O (R09497, EC 1.7.5.1). Catalysed by nitrate reductase / nitrite oxidoreductase, alpha subunit: H9L41_14855; nitrate reductase / nitrite oxidoreductase, beta subunit: narH; nitrate reductase gamma subunit: narI.
D-Glucose 1-phosphate <=> D-Glucose 6-phosphate (R08639, EC 5.4.2.2). Catalysed by phosphoglucomutase: H9L41_04390.
Thiosulfate <=> Tetrathionate. 2 Thiosulfate + 2 Ferricytochrome c <=> Tetrathionate + 2 Ferrocytochrome c (R00029, EC 1.8.2.2). Catalysed by thiosulfate dehydrogenase: H9L41_01325.
UDP-N-acetyl-alpha-D-glucosamine <=> UDP-N-acetyl-D-mannosamine (R00420, EC 5.1.3.14). Catalysed by UDP-N-acetylglucosamine 2-epimerase (non-hydrolysing): wecB (H9L41_07290).
Ubiquinone + NADH + H+ => Ubiquinol + NAD+. Ubiquinone + NADH + H+ + 4 H+ <=> Ubiquinol + NAD+ + 4 H+ (R11945, EC 7.1.1.2). Catalysed by NADH-quinone oxidoreductase subunit A: H9L41_04200; NADH-quinone oxidoreductase subunit B: H9L41_04205; NADH-quinone oxidoreductase subunit C: H9L41_04210; NADH-quinone oxidoreductase subunit D: H9L41_04215; NADH-quinone oxidoreductase subunit E: nuoE (H9L41_04220); NADH-quinone oxidoreductase subunit F: nuoF (H9L41_04225); NADH-quinone oxidoreductase subunit G: H9L41_04230; NADH-quinone oxidoreductase subunit H: nuoH (H9L41_04235); NADH-quinone oxidoreductase subunit I: nuoI (H9L41_04240); NADH-quinone oxidoreductase subunit J: H9L41_04245; NADH-quinone oxidoreductase subunit K: nuoK (H9L41_04250); NADH-quinone oxidoreductase subunit L: nuoL (H9L41_04255); NADH-quinone oxidoreductase subunit M: H9L41_04260; NADH-quinone oxidoreductase subunit N: nuoN (H9L41_04265).
D-Ribose 5-phosphate <=> 5-Phospho-alpha-D-ribose 1-diphosphate. ATP + D-Ribose 5-phosphate <=> AMP + 5-Phospho-alpha-D-ribose 1-diphosphate (R01049, EC 2.7.6.1). Catalysed by ribose-phosphate pyrophosphokinase: H9L41_01960, H9L41_21055.
2-Oxoadipate <=> Glutaryl-CoA. 2-Oxoadipate + CoA + NAD+ <=> Glutaryl-CoA + CO2 + NADH + H+ (R01933, EC 1.2.1.-). Catalysed by dihydrolipoyl dehydrogenase: lpdA; 2-oxoglutarate dehydrogenase E2 component (dihydrolipoamide succinyltransferase): odhB.
Malonyl-[acyl-carrier protein] + Hexadecanoyl-[acp] <=> 3-Oxostearoyl-[acp]. Hexadecanoyl-[acp] + Malonyl-[acyl-carrier protein] <=> 3-Oxostearoyl-[acp] + Acyl-carrier protein + CO2 (R07762, EC 2.3.1.179, 2.3.1.41). Catalysed by 3-oxoacyl-[acyl-carrier-protein] synthase I: H9L41_19290; 3-oxoacyl-[acyl-carrier-protein] synthase II: fabF, H9L41_19280.
3-Oxostearoyl-[acp] <=> (3R)-3-Hydroxyoctadecanoyl-[acyl-carrier protein]. 3-Oxostearoyl-[acp] + NADPH + H+ <=> (3R)-3-Hydroxyoctadecanoyl-[acyl-carrier protein] + NADP+ (R07763, EC 1.1.1.100). Catalysed by 3-oxoacyl-[acyl-carrier protein] reductase: fabG, H9L41_14230.
(3R)-3-Hydroxyoctadecanoyl-[acyl-carrier protein] <=> (2E)-Octadecenoyl-[acp]. (3R)-3-Hydroxyoctadecanoyl-[acyl-carrier protein] <=> (2E)-Octadecenoyl-[acp] + H2O (R07764, EC 2.3.1.-, 4.2.1.-). Catalysed by 3-hydroxyacyl-[acyl-carrier-protein] dehydratase: fabZ.
(2E)-Octadecenoyl-[acp] <=> Octadecanoyl-[acyl-carrier protein]. (2E)-Octadecenoyl-[acp] + NADH + H+ <=> Octadecanoyl-[acyl-carrier protein] + NAD+ (R07765, EC 1.3.1.9). Catalysed by enoyl-[acyl-carrier protein] reductase I: fabI.
Retinol <=> Retinal. Retinol + NAD+ <=> Retinal + NADH + H+ (R02124, EC 1.1.1.1). Catalysed by S-(hydroxymethyl)glutathione dehydrogenase / alcohol dehydrogenase: H9L41_06790; alcohol dehydrogenase, propanol-preferring: adhP (H9L41_21070).
CoA <=> Acyl-carrier protein. CoA + Apo-[acyl-carrier protein] <=> Adenosine 3',5'-bisphosphate + Acyl-carrier protein (R01625, EC 2.7.8.7). Catalysed by holo-[acyl-carrier protein] synthase: H9L41_17150.
Acetoacetyl-CoA <=> Acetoacetate. Succinyl-CoA + Acetoacetate <=> Succinate + Acetoacetyl-CoA (R00410, EC 2.8.3.5). Catalysed by 3-oxoacid CoA-transferase subunit A: H9L41_06630; 3-oxoacid CoA-transferase subunit B: H9L41_06635.
(S)-3-Hydroxybutanoyl-CoA <=> (R)-3-Hydroxybutanoyl-CoA (R03276, EC 5.1.2.3). Catalysed by 3-hydroxyacyl-CoA dehydrogenase / enoyl-CoA hydratase / 3-hydroxybutyryl-CoA epimerase: H9L41_19050.
(R)-3-Hydroxybutanoyl-CoA <=> Poly-beta-hydroxybutyrate. n (R)-3-Hydroxybutanoyl-CoA <=> Poly-beta-hydroxybutyrate + n CoA (R04254, EC 2.3.1.304). Catalysed by poly[(R)-3-hydroxyalkanoate] polymerase subunit PhaC: phaC (H9L41_03910), phaC (H9L41_15075), H9L41_23410.
3-Oxopropanoate <=> beta-Alanine. beta-Alanine + 2-Oxoglutarate <=> 3-Oxopropanoate + L-Glutamate (R00908, EC 2.6.1.19). Catalysed by 4-aminobutyrate aminotransferase: H9L41_22335.
Propanoyl-CoA <=> 2-Methylacetoacetyl-CoA. Propanoyl-CoA + Acetyl-CoA <=> CoA + 2-Methylacetoacetyl-CoA (R00927, EC 2.3.1.16). Catalysed by acetyl-CoA acyltransferase: H9L41_16355.
2,5-Dichloro-4-oxohex-2-enedioate <=> 2,5-Dichloro-carboxymethylenebut-2-en-4-olide. 2,5-Dichloro-carboxymethylenebut-2-en-4-olide + H2O <=> 2,5-Dichloro-4-oxohex-2-enedioate (R06835, EC 3.1.1.45). Catalysed by carboxymethylenebutenolidase: H9L41_20360, H9L41_23390.
L-Glutamate <=> L-Glutamine. L-Glutamine + H2O <=> L-Glutamate + Ammonia (R00256, EC 6.3.5.5). Catalysed by carbamoyl-phosphate synthase large subunit: carB; carbamoyl-phosphate synthase small subunit: carA.
L-Glutamate <=> D-Glutamate (R00260, EC 5.1.1.3). Catalysed by glutamate racemase: H9L41_19940.
2-Oxoglutarate <=> L-Glutamate. 2 L-Glutamate + NADP+ <=> L-Glutamine + 2-Oxoglutarate + NADPH + H+ (R00114, EC 1.4.1.13). Catalysed by glutamate synthase (NADPH) large chain: gltB; glutamate synthase (NADPH) small chain: H9L41_20415.
L-Glutamate <=> (S)-1-Pyrroline-5-carboxylate. (S)-1-Pyrroline-5-carboxylate + NAD+ + 2 H2O <=> L-Glutamate + NADH + H+ (R00707, EC 1.2.1.88). Catalysed by RHH-type transcriptional regulator, proline utilization regulon repressor / proline dehydrogenase / delta 1-pyrroline-5-carboxylate dehydrogenase: putA.
Glyoxylate <=> 2-Hydroxy-3-oxopropanoate. 2 Glyoxylate <=> 2-Hydroxy-3-oxopropanoate + CO2 (R00013, EC 4.1.1.47). Catalysed by tartronate-semialdehyde synthase: gcl (H9L41_09235).
Glyoxylate <=> Glycolate. Glycolate + NADP+ <=> Glyoxylate + NADPH + H+ (R00465, EC 1.1.1.79). Catalysed by glyoxylate/hydroxypyruvate reductase: H9L41_03160.
(4R)-4-Hydroxy-2-oxoglutarate <=> L-erythro-4-Hydroxyglutamate. L-erythro-4-Hydroxyglutamate + 2-Oxoglutarate <=> (4R)-4-Hydroxy-2-oxoglutarate + L-Glutamate (R05052, EC 2.6.1.1). Catalysed by aspartate aminotransferase: H9L41_04015; aspartate aminotransferase: H9L41_07425.
L-erythro-4-Hydroxyglutamate <=> L-1-Pyrroline-3-hydroxy-5-carboxylate. L-1-Pyrroline-3-hydroxy-5-carboxylate + NAD+ + 2 H2O <=> L-erythro-4-Hydroxyglutamate + NADH + H+ (R04444, EC 1.2.1.88). Catalysed by RHH-type transcriptional regulator, proline utilization regulon repressor / proline dehydrogenase / delta 1-pyrroline-5-carboxylate dehydrogenase: putA.
L-erythro-4-Hydroxyglutamate <=> L-1-Pyrroline-3-hydroxy-5-carboxylate. L-1-Pyrroline-3-hydroxy-5-carboxylate + NADP+ + 2 H2O <=> L-erythro-4-Hydroxyglutamate + NADPH + H+ (R04445, EC 1.2.1.88). Catalysed by RHH-type transcriptional regulator, proline utilization regulon repressor / proline dehydrogenase / delta 1-pyrroline-5-carboxylate dehydrogenase: putA.
L-erythro-4-Hydroxyglutamate <=> L-4-Hydroxyglutamate semialdehyde. L-erythro-4-Hydroxyglutamate + NADH + H+ <=> L-4-Hydroxyglutamate semialdehyde + NAD+ + H2O (R05051, EC 1.2.1.88). Catalysed by RHH-type transcriptional regulator, proline utilization regulon repressor / proline dehydrogenase / delta 1-pyrroline-5-carboxylate dehydrogenase: putA.
(4R)-4-Hydroxy-2-oxoglutarate <=> L-erythro-4-Hydroxyglutamate. D-Aspartate + (4R)-4-Hydroxy-2-oxoglutarate <=> Oxaloacetate + L-erythro-4-Hydroxyglutamate (R05053, EC 2.6.1.21). Catalysed by D-alanine transaminase: H9L41_04485.
Glyoxylate <=> Glycolate. Glycolate + Acceptor <=> Glyoxylate + Reduced acceptor (R00476, EC 1.1.99.14). Catalysed by glycolate dehydrogenase FAD-linked subunit: H9L41_18745; glycolate dehydrogenase iron-sulfur subunit: glcF.
Hydroxypyruvate <=> 2-Hydroxy-3-oxopropanoate (R01394, EC 5.3.1.22). Catalysed by hydroxypyruvate isomerase: hyi (H9L41_09230).
Glycine <=> L-2-Amino-3-oxobutanoic acid. Acetyl-CoA + Glycine <=> CoA + L-2-Amino-3-oxobutanoic acid (R00371, EC 2.3.1.29). Catalysed by glycine C-acetyltransferase: H9L41_17540.
Glycine <=> L-Threonine. L-Threonine <=> Glycine + Acetaldehyde (R00751, EC 4.1.2.48). Catalysed by threonine aldolase: ltaE (H9L41_01210).
L-Threonine <=> L-2-Amino-3-oxobutanoic acid. L-Threonine + NAD+ <=> L-2-Amino-3-oxobutanoic acid + NADH + H+ (R01465, EC 1.1.1.103). Catalysed by threonine 3-dehydrogenase: tdh (H9L41_17535).
D-Threonine <=> Glycine. D-Threonine <=> Glycine + Acetaldehyde (R08195, EC 4.1.2.42). Catalysed by D-threonine aldolase: H9L41_12085.
Ammonia <=> Carbamoyl phosphate. ATP + Ammonia + HCO3- <=> ADP + Carbamoyl phosphate + H2O (R00150, EC 2.7.2.2). Catalysed by carbamate kinase: arcC (H9L41_06360).
Acetate <=> Acetyl adenylate. ATP + Acetate <=> Diphosphate + Acetyl adenylate (R00316, EC 6.2.1.1). Catalysed by acetyl-CoA synthetase: acs.
Acetyl adenylate <=> Acetyl-CoA. Acetyl adenylate + CoA <=> AMP + Acetyl-CoA (R00236, EC 6.2.1.1). Catalysed by acetyl-CoA synthetase: acs.
Acetaldehyde <=> Phosphonoacetaldehyde. Phosphonoacetaldehyde + H2O <=> Acetaldehyde + Orthophosphate (R00747, EC 3.11.1.1). Catalysed by phosphonoacetaldehyde hydrolase: H9L41_10465.
Acetyl phosphate <=> Acetate. Acetyl phosphate + H2O <=> Acetate + Orthophosphate (R00317, EC 3.6.1.7). Catalysed by acylphosphatase: H9L41_10570.
Pyruvate <=> Acetyl-CoA. Pyruvate + CoA + NAD+ <=> Acetyl-CoA + CO2 + NADH + H+ (R00209, EC 1.2.1.104). Catalysed by pyruvate dehydrogenase E1 component: aceE (H9L41_09545); dihydrolipoyl dehydrogenase: lpdA; pyruvate dehydrogenase E2 component (dihydrolipoyllysine-residue acetyltransferase): aceF (H9L41_09540).
